Shewanella_SEED_model (Waschina/gapseqEval): Arginine and proline metabolism
Organism: an organism or community that the file does not name
29 reactions and 29 genes.
The model file names no subsystems; reactions are grouped by the subsystem or pathway that their identifiers have in BiGG, VMH, KEGG or MetaCyc, so a group may be only a fragment of its pathway.

- H2O + H+ + Creatinine <=> NH3 + N-Methylhydantoin in the cytosol_0. Creatinine iminohydrolase (EC 3.5.4.1, 3.5.4.21), encoded by 6666666.524381.peg.3399 or 6666666.524381.peg.2763.
- NH3 + 2,5-Dioxopentanoate => H2O + H+ + 1-Pyrroline-4-hydroxy-2-carboxylate in the cytosol_0. 1-Pyrroline-4-hydroxy-2-carboxylate aminohydrolase (decyclizing) (EC 3.5.4.22), encoded by 6666666.524381.peg.3401.
- H2O + NADP + gamma-glutamyl-gamma-butyraldehyde => NADPH + 2 H+ + gamma-Glutamyl-GABA in the cytosol_0. gamma-glutamyl-gamma aminobutyric acid dehydrogenase (EC 1.2.1.-), encoded by 6666666.524381.peg.3425 or 6666666.524381.peg.3007.
- L-Arginine + H+ => CO2 + Agmatine in the cytosol_0. L arginine carboxy lyase agmatine forming (EC 4.1.1.19), encoded by 6666666.524381.peg.1819.
- H2O + Agmatine => NH3 + N-Carbamoylputrescine in the cytosol_0. Agmatine iminohydrolase (EC 3.5.3.12), encoded by 6666666.524381.peg.865.
- L-Arginine + Succinyl-CoA => CoA + H+ + N2-Succinyl-L-arginine in the cytosol_0. succinyl-CoA:L-arginine N2-succinyltransferase (EC 2.3.1.109), encoded by 6666666.524381.peg.600.
- 2 H2O + 2 H+ + N2-Succinyl-L-arginine => CO2 + 2 NH3 + N2-Succinyl-L-ornithine in the cytosol_0. N2-succinyl-L-arginine iminohydrolase (decarboxylating) (EC 2.6.1.69, 3.5.3.23), encoded by 6666666.524381.peg.2636.
- 2-Oxoglutarate + N2-Succinyl-L-ornithine <=> L-Glutamate + N-Succinyl-L-glutamate 5-semialdehyde in the cytosol_0. N2-succinyl-L-ornithine:2-oxoglutarate 5-aminotransferase (EC 2.6.1.13, 2.6.1.81), encoded by 6666666.524381.peg.599.
- ATP + L-Glutamate <=> ADP + L-Glutamyl 5-phosphate in the cytosol_0. ATP:L-glutamate 5-phosphotransferase (EC 2.7.2.11), encoded by 6666666.524381.peg.1092.
- NADPH + H+ + L-Glutamyl 5-phosphate => NADP + Phosphate + L-Glutamate5-semialdehyde in the cytosol_0. L glutamate 5 semialdehyde NADP plus 5 oxidoreductase phosphorylating (EC 1.2.1.41), encoded by 6666666.524381.peg.1093.
- L-Glutamate5-semialdehyde => H2O + H+ + 1-Pyrroline-5-carboxylate in the cytosol_0. L-glutamate 5-semialdehyde dehydratase (spontaneous), encoded by unknown gene.
- NADP + L-Proline <=> NADPH + 2 H+ + 1-Pyrroline-5-carboxylate in the cytosol_0. L-Proline:NADP+ 5-oxidoreductase (EC 1.5.1.2), encoded by 6666666.524381.peg.3287.
- NAD + L-Proline <=> NADH + 2 H+ + 1-Pyrroline-5-carboxylate in the cytosol_0. L-Proline:NAD+ 5-oxidoreductase (EC 1.5.1.2), encoded by 6666666.524381.peg.3287.
- H2O + NAD + L-Glutamate5-semialdehyde => NADH + L-Glutamate + 2 H+ in the cytosol_0. L-Glutamate 5-semialdehyde:NAD+ oxidoreductase (EC 1.2.1.88, 1.5.1.12), encoded by 6666666.524381.peg.3686.
- Acetyl-CoA + L-Glutamate => CoA + H+ + N-Acetyl-L-glutamate in the cytosol_0. Acetyl-CoA:L-glutamate N-acetyltransferase (EC 2.3.1.1), encoded by 6666666.524381.peg.4139 or 6666666.524381.peg.2782.
- H2O + N-Succinyl-L-glutamate <=> L-Glutamate + Succinate in the cytosol_0. N-succinyl-L-glutamate amidohydrolase (EC 3.5.1.96), encoded by 6666666.524381.peg.2278 or 6666666.524381.peg.2278.
- L-Glutamate + L-Glutamate5-semialdehyde => Ornithine + 2-Oxoglutarate in the cytosol_0. L-Ornithine:2-oxo-acid aminotransferase (EC 2.6.1.13), encoded by unknown gene.
- O2 + 2-Oxoglutarate + L-Proline => CO2 + Succinate + trans-4-Hydroxy-L-proline in the cytosol_0. L-Proline,2-oxoglutarate:oxygen oxidoreductase (4-hydroxylating) (EC 1.14.11.2, 1.14.11.57), encoded by 6666666.524381.peg.4355.
- Ornithine + H+ => CO2 + Putrescine in the cytosol_0. L ornithine carboxy lyase putrescine forming (EC 4.1.1.17), encoded by 6666666.524381.peg.302 or 6666666.524381.peg.4208.
- H2O + N-Acetylornithine <=> Acetate + Ornithine in the cytosol_0. N2-Acetyl-L-ornithine amidohydrolase (EC 3.5.1.14, 3.5.1.16), encoded by 6666666.524381.peg.3299.
- L-Arginine + GABA <=> Ornithine + 4-Guanidinobutanoate in the cytosol_0. L Arginine 4 aminobutanoate amidinotransferase (EC 2.1.4.1), encoded by 6666666.524381.peg.3473.
- Ornithine + Carbamoylphosphate => Phosphate + H+ + Citrulline in the cytosol_0. Carbamoyl-phosphate:L-ornithine carbamoyltransferase (EC 2.1.3.3), encoded by 6666666.524381.peg.266.
- H2O + 4-Guanidinobutanoate <=> Urea + GABA in the cytosol_0. 4-Guanidinobutanoate amidinohydrolase (EC 3.5.3.7), encoded by 6666666.524381.peg.1364.
- H2O + NAD + N-Succinyl-L-glutamate 5-semialdehyde => NADH + 2 H+ + N-Succinyl-L-glutamate in the cytosol_0. N-succinyl-L-glutamate 5-semialdehyde:NAD+ oxidoreductase (EC 1.2.1.-, 1.2.1.71), encoded by 6666666.524381.peg.601.
- Carbamoylphosphate + N-Acetylornithine => Phosphate + H+ + N-Acetyl-L-citrulline in the cytosol_0. carbamoyl-phosphate:N2-acetyl-L-ornithine carbamoyltransferase (EC 2.1.3.9), encoded by 6666666.524381.peg.906.
- H2O + NADP + 4-Aminobutanal => NADPH + 2 H+ + GABA in the cytosol_0. 4-Aminobutyraldehyde:NAD+ oxidoreductase (EC 1.2.1.3), encoded by 6666666.524381.peg.3600 or 6666666.524381.peg.4371.
- H2O + NAD + 4-Aminobutanal => NADH + 2 H+ + GABA in the cytosol_0. 4-aminobutanal:NAD+ 1-oxidoreductase (EC 1.2.1.-, 1.2.1.19, 1.2.1.3), encoded by (6666666.524381.peg.4371 or 6666666.524381.peg.3600) or 6666666.524381.peg.3007.
- H2O + NAD + gamma-glutamyl-gamma-butyraldehyde => NADH + 2 H+ + gamma-Glutamyl-GABA in the cytosol_0. rxn05126 (EC 1.2.1.-), encoded by 6666666.524381.peg.3425 or 6666666.524381.peg.3007.
- NADPH + H+ + n-acetylglutamyl-phosphate => NADP + Phosphate + 2-Acetamido-5-oxopentanoate in the cytosol_0. N acetyl L glutamate 5 semialdehyde NADP plus 5 oxidoreductase phosphrylating (EC 1.2.1.38), encoded by 6666666.524381.peg.264.

Genes: 6666666.524381.peg.599, 6666666.524381.peg.1092, 6666666.524381.peg.4139, 6666666.524381.peg.2782, 6666666.524381.peg.3399, 6666666.524381.peg.2763, 6666666.524381.peg.302, 6666666.524381.peg.4208, 6666666.524381.peg.3401, 6666666.524381.peg.3425, 6666666.524381.peg.3007, 6666666.524381.peg.1819, 6666666.524381.peg.1364, 6666666.524381.peg.600, 6666666.524381.peg.3287, 6666666.524381.peg.906, 6666666.524381.peg.601, 6666666.524381.peg.3299, 6666666.524381.peg.3473, 6666666.524381.peg.2278, 6666666.524381.peg.3600, 6666666.524381.peg.4371, 6666666.524381.peg.4355, 6666666.524381.peg.2636, 6666666.524381.peg.1093, 6666666.524381.peg.264, 6666666.524381.peg.3686, 6666666.524381.peg.865, 6666666.524381.peg.266